One subsystem of Lactobacillus aquaticus DSM 21051 (Tjmoutinho/Lactobacillus), a genome-scale metabolic model of Liquorilactobacillus aquaticus DSM 21051: 18 reactions and 5 genes.
The model file names no subsystems; reactions are grouped by the subsystem or pathway that their identifiers have in BiGG, VMH, KEGG or MetaCyc, so a group may be only a fragment of its pathway.

1. Dodecanoyl-[acyl-carrier protein]:malonyl-CoA C-acyltransferase(decarboxylating, oxoacyl- and enoyl-reducing), EC 1.3.1.9, 2.3.1.86
   NADH + 2 H+ + (2E)-Dodecenoyl-[acp] -> NAD + Dodecanoyl-ACP  (cytosol)
   Genes: 1423725_._3_._peg_._1300

2. dodecanoyl-[acyl-carrier-protein]:malonyl-[acyl-carrier-protein] C-acyltransferase (decarboxylating), EC 2.3.1.179, 2.3.1.180, 2.3.1.41
   Dodecanoyl-ACP + Malonyl-acyl-carrierprotein- -> CO2 + 3-oxotetradecanoyl-acp + ACP  (cytosol)
   Genes: (1423725_._3_._peg_._1310 or 1423725_._3_._peg_._1458) and 1423725_._3_._peg_._1306

3. [Acyl-carrier-protein] acetyltransferase
   CoA + H+ + hexadecanoyl-acp <-> Palmitoyl-CoA + ACP  (cytosol)
   Genes: 1423725_._3_._peg_._1308

4. Malonyl-CoA:[acyl-carrier-protein] S-malonyltransferase, EC 2.3.1.39, 2.3.1.85, 2.3.1.86
   H+ + Malonyl-CoA + ACP <-> CoA + Malonyl-acyl-carrierprotein-  (cytosol)
   Genes: 1423725_._3_._peg_._1308

5. butyryl-[acyl-carrier protein]:malonyl-[acyl-carrier-protein] C-acyltransferase (decarboxylating), EC 2.3.1.179, 2.3.1.180, 2.3.1.41
   Butyryl-ACP + Malonyl-acyl-carrierprotein- -> CO2 + 3-Oxohexanoyl-[acp] + ACP  (cytosol)
   Genes: (1423725_._3_._peg_._1310 or 1423725_._3_._peg_._1458) and 1423725_._3_._peg_._1306

6. acetyl-CoA:[acyl-carrier-protein] S-acetyltransferase, EC 2.3.1.179, 2.3.1.180, 2.3.1.38
   Acetyl-CoA + ACP <-> CoA + Acetyl-ACP  (cytosol)
   Genes: (1423725_._3_._peg_._1310 or 1423725_._3_._peg_._1458) and 1423725_._3_._peg_._1306

7. Acyl-[acyl-carrier-protein]:malonyl-[acyl-carrier-protein] C-acyltransferase (decarboxylating), EC 2.3.1.179, 2.3.1.180, 2.3.1.41
   Malonyl-acyl-carrierprotein- + Acetyl-ACP -> CO2 + Acetoacetyl-ACP + ACP  (cytosol)
   Genes: (1423725_._3_._peg_._1310 or 1423725_._3_._peg_._1458) and 1423725_._3_._peg_._1306

8. hexanoyl-[acyl-carrier protein]:malonyl-[acyl-carrier-protein] C-acyltransferase (decarboxylating), EC 2.3.1.179, 2.3.1.180, 2.3.1.41
   H+ + Hexanoyl-ACP + Malonyl-acyl-carrierprotein- -> CO2 + 3-oxooctanoyl-acp + ACP  (cytosol)
   Genes: (1423725_._3_._peg_._1310 or 1423725_._3_._peg_._1458) and 1423725_._3_._peg_._1306

9. Decanoyl-[acyl-carrier protein]:malonyl-[acyl-carrier-protein] C-acyltransferase (decarboxylating), EC 2.3.1.179, 2.3.1.180, 2.3.1.41
   Decanoyl-ACP + Malonyl-acyl-carrierprotein- -> CO2 + 3-oxododecanoyl-acp + ACP  (cytosol)
   Genes: (1423725_._3_._peg_._1310 or 1423725_._3_._peg_._1458) and 1423725_._3_._peg_._1306

10. Tetradecanoyl-[acyl-carrier protein]:malonyl-[acyl-carrier-protein] C-acyltransferase (decarboxylating), EC 2.3.1.179, 2.3.1.180, 2.3.1.41
   Myristoyl-ACP + Malonyl-acyl-carrierprotein- -> CO2 + 3-oxohexadecanoyl-acp + ACP  (cytosol)
   Genes: (1423725_._3_._peg_._1310 or 1423725_._3_._peg_._1458) and 1423725_._3_._peg_._1306

11. Octanoyl-[acyl-carrier protein]:malonyl-[acyl-carrier-protein] C-acyltransferase (decarboxylating), EC 2.3.1.179, 2.3.1.180, 2.3.1.41
   Octanoyl-ACP + Malonyl-acyl-carrierprotein- -> CO2 + 3-oxodecanoyl-acp + ACP  (cytosol)
   Genes: (1423725_._3_._peg_._1310 or 1423725_._3_._peg_._1458) and 1423725_._3_._peg_._1306

12. Decanoyl-[acyl-carrier protein]:malonyl-CoA C-acyltransferase(decarboxylating, oxoacyl- and enoyl-reducing), EC 1.3.1.9, 2.3.1.86
   NADH + 2 H+ + (2E)-Decenoyl-[acp] -> NAD + Decanoyl-ACP  (cytosol)
   Genes: 1423725_._3_._peg_._1300

13. Butyryl-[acyl-carrier protein]:malonyl-CoA C-acyltransferase(decarboxylating, oxoacyl- and enoyl-reducing), EC 1.3.1.9, 2.3.1.86
   NADH + 2 H+ + But-2-enoyl-[acyl-carrier protein] -> NAD + Butyryl-ACP  (cytosol)
   Genes: 1423725_._3_._peg_._1300

14. rxn07579, EC 1.3.1.-, 1.3.1.9
   NADH + H+ + (2E)-Octadecenoyl-[acp] <-> NAD + Stearoyl-[acyl-carrier protein]  (cytosol)
   Genes: 1423725_._3_._peg_._1300

15. Octanoyl-[acyl-carrier protein]:malonyl-CoA C-acyltransferase(decarboxylating, oxoacyl- and enoyl-reducing), EC 1.3.1.9, 2.3.1.86
   NADH + H+ + (2E)-Octenoyl-[acp] -> NAD + Octanoyl-ACP  (cytosol)
   Genes: 1423725_._3_._peg_._1300

16. Hexadecanoyl-[acyl-carrier protein]:malonyl-CoA C-acyltransferase(decarboxylating, oxoacyl- and enoyl-reducing), EC 1.3.1.9, 2.3.1.86
   NADH + H+ + (2E)-Hexadecenoyl-[acp] -> NAD + hexadecanoyl-acp  (cytosol)
   Genes: 1423725_._3_._peg_._1300

17. Tetradecanoyl-[acyl-carrier protein]:malonyl-CoA C-acyltransferase(decarboxylating, oxoacyl- and enoyl-reducing), EC 1.3.1.9, 2.3.1.86
   NADH + 2 H+ + (2E)-Tetradecenoyl-[acp] -> NAD + Myristoyl-ACP  (cytosol)
   Genes: 1423725_._3_._peg_._1300

18. Hexanoyl-[acyl-carrier protein]:malonyl-CoA C-acyltransferase(decarboxylating, oxoacyl- and enoyl-reducing), EC 1.3.1.9, 2.3.1.86
   NADH + H+ + (2E)-Hexenoyl-[acp] -> NAD + Hexanoyl-ACP  (cytosol)
   Genes: 1423725_._3_._peg_._1300

Subsystem: Fatty acid biosynthesis